Nicotinate and nicotinamide metabolism in Gardnerella vaginalis
Subsystem of 2702.493 (emmamglass/bacterialvaginosis_interactions), a genome-scale metabolic model of Gardnerella vaginalis. It holds 8 reactions and 10 genes.
The model file names no subsystems; reactions are grouped by the subsystem or pathway that their identifiers have in BiGG, VMH, KEGG or MetaCyc, so a group may be only a fragment of its pathway.
Identifiers like gvg:HMPREF0421_20900 are KEGG genes, often of other species, which seem to stand in for this genome's matching genes.

1. N-ribosylnicotinamide ribohydrolase (rxn15165_c), EC 3.2.2.-, 3.2.2.1
   N-Ribosylnicotinamide + H2O -> Nicotinamide + beta-D-Ribofuranose + H+  (cytosol)
   Genes: gvg:HMPREF0421_20900 or gvg:HMPREF0421_21146 or gvh:HMPREF9231_1032

2. Nicotinamidase (rxn38280_c), EC 3.5.1.19, 3.5.1.4
   H2O + Nicotinamide <-> Niacin + NH3  (cytosol)
   Genes: tep:TepRe1_1603

3. Nicotinate Phosphoribosyltransferase (rxn31946_c), EC 2.4.2.11
   PPi + Nicotinate ribonucleotide <-> PRPP + Niacin  (cytosol)
   Genes: gvh:HMPREF9231_0401 or aaxa:NCTC10138_01451

4. Nicotinamide-D-ribonucleotide amidohydrolase (rxn01669_c), EC 3.5.1.42
   Nicotinamide ribonucleotide + H2O <-> NH3 + Nicotinate ribonucleotide  (cytosol)
   Genes: gvg:HMPREF0421_20869

5. Atp:Nicotinamide-Nucleotide Adenylyltransferase, Nucleus (rxn35310_c), EC 2.7.7.1, 2.7.7.18
   ATP + Nicotinate ribonucleotide -> PPi + Deamido-NAD  (cytosol)
   Genes: gvg:HMPREF0421_20862

6. Nad(+) Synthase (Glutamine-Hydrolysing) (rxn33083_c), EC 6.3.5.1
   Deamido-NAD + H2O + ATP + L-Glutamine -> NAD + PPi + AMP + L-Glutamate + 2 H+  (cytosol)
   Genes: gvh:HMPREF9231_0920

7. Atp:Nicotinamide-Nucleotide Adenylyltransferase, Nucleus (rxn35311_c), EC 2.7.7.1, 2.7.7.18
   ATP + Nicotinamide ribonucleotide <-> NAD + PPi  (cytosol)
   Genes: gvg:HMPREF0421_20862

8. Rxnbwi-19.X (rxn38696_c), EC 2.7.1.23
   ATP + NAD <-> NADP + ADP + H+  (cytosol)
   Genes: gvg:HMPREF0421_20594